Transport [c, lp] in Saccharomyces cerevisiae S288C
Subsystem of The Consensus Genome-Scale Metabolic Model of Yeast (hongzhonglu/digital_cell_course), a genome-scale metabolic model of Saccharomyces cerevisiae S288C. It holds 34 reactions.

1. ergosterol transport
   ergosterol [cytoplasm] ⇌ ergosterol [lipid particle]
   MetaNetX MNXR97950

2. H+ diffusion
   H+ [cytoplasm] ⇌ H+ [lipid particle]
   MetaNetX MNXR100765

3. coenzyme A: cytoplasm to LP
   CoA [cytoplasm] ⇌ CoA [lipid particle]
   Evidence: PMID 22672422
   KEGG R00197; MetaNetX MNXR138960
   Note: MetaNetX ID curated (PR #220)

4. hexadecanoate (n-C16:0) transport, cytoplasm-lipid particle
   palmitate [cytoplasm] ⇌ palmitate [lipid particle]
   MetaNetX MNXR99101

5. hexadecenoate (n-C16:1) transport, cytoplasm-lipid particle
   palmitoleate [cytoplasm] ⇌ palmitoleate [lipid particle]

6. octadecanoate (n-C18:0) transport, cytoplasm-lipid particle
   stearate [cytoplasm] ⇌ stearate [lipid particle]
   MetaNetX MNXR99109

7. octadecenoate (n-C18:1) transport, cytoplasm-lipid particle
   oleate [cytoplasm] ⇌ oleate [lipid particle]
   MetaNetX MNXR99110

8. lauroyl-CoA transport, cytoplasm-lipid particle
   lauroyl-CoA [cytoplasm] ⇌ lauroyl-CoA [lipid particle]

9. myristoyl-CoA transport, cytoplasm-lipid particle
   myristoyl-CoA [cytoplasm] ⇌ myristoyl-CoA [lipid particle]

10. palmitoyl-CoA transport, cytoplasm-lipid particle
   palmitoyl-CoA [cytoplasm] ⇌ palmitoyl-CoA [lipid particle]
   MetaNetX MNXR103046

11. palmitoleoyl-CoA transport, cytoplasm-lipid particle
   palmitoleoyl-CoA(4-) [cytoplasm] ⇌ palmitoleoyl-CoA(4-) [lipid particle]

12. stearoyl-CoA transport, cytoplasm-lipid particle
   stearoyl-CoA [cytoplasm] ⇌ stearoyl-CoA [lipid particle]
   MetaNetX MNXR104598

13. oleoyl-CoA transport, cytoplasm-lipid particle
   oleoyl-CoA [cytoplasm] ⇌ oleoyl-CoA [lipid particle]
   MetaNetX MNXR128426

14. glycerol 3-phosphate transport, cytoplasm-lipid particle
   glycerol 3-phosphate [cytoplasm] ⇌ glycerol 3-phosphate [lipid particle]
   MetaNetX MNXR100308

15. dihydroxyacetone phosphate transport, cytoplasm-lipid particle
   dihydroxyacetone phosphate [cytoplasm] ⇌ dihydroxyacetone phosphate [lipid particle]
   MetaNetX MNXR97366

16. NADPH transport, cytoplasm-lipid particle
   NADPH [cytoplasm] ⇌ NADPH [lipid particle]
   MetaNetX MNXR101894

17. NADP(+) transport, cytoplasm-lipid particle
   NADP(+) [cytoplasm] ⇌ NADP(+) [lipid particle]
   MetaNetX MNXR101896

18. ATP transport, cytoplasm-lipid particle
   ATP [cytoplasm] ⇌ ATP [lipid particle]
   MetaNetX MNXR96140

19. AMP transport, cytoplasm-lipid particle
   AMP [cytoplasm] ⇌ AMP [lipid particle]
   MetaNetX MNXR95830

20. diphosphate transport, cytoplasm-lipid particle
   diphosphate [cytoplasm] ⇌ diphosphate [lipid particle]
   MetaNetX MNXR103112

21. diglyceride (1-16:0, 2-16:1) transport, cytoplasm-lipid particle
   diglyceride (1-16:0, 2-16:1) [cytoplasm] ⇌ diglyceride (1-16:0, 2-16:1) [lipid particle]

22. diglyceride (1-16:1, 2-16:1) transport, cytoplasm-lipid particle
   diglyceride (1-16:1, 2-16:1) [cytoplasm] ⇌ diglyceride (1-16:1, 2-16:1) [lipid particle]

23. diglyceride (1-18:0, 2-16:1) transport, cytoplasm-lipid particle
   diglyceride (1-18:0, 2-16:1) [cytoplasm] ⇌ diglyceride (1-18:0, 2-16:1) [lipid particle]

24. diglyceride (1-18:1, 2-16:1) transport, cytoplasm-lipid particle
   diglyceride (1-18:1, 2-16:1) [cytoplasm] ⇌ diglyceride (1-18:1, 2-16:1) [lipid particle]

25. diglyceride (1-16:0, 2-18:1) transport, cytoplasm-lipid particle
   diglyceride (1-16:0, 2-18:1) [cytoplasm] ⇌ diglyceride (1-16:0, 2-18:1) [lipid particle]

26. diglyceride (1-16:1, 2-18:1) transport, cytoplasm-lipid particle
   diglyceride (1-16:1, 2-18:1) [cytoplasm] ⇌ diglyceride (1-16:1, 2-18:1) [lipid particle]

27. diglyceride (1-18:0, 2-18:1) transport, cytoplasm-lipid particle
   diglyceride (1-18:0, 2-18:1) [cytoplasm] ⇌ diglyceride (1-18:0, 2-18:1) [lipid particle]

28. diglyceride (1-18:1, 2-18:1) transport, cytoplasm-lipid particle
   diglyceride (1-18:1, 2-18:1) [cytoplasm] ⇌ diglyceride (1-18:1, 2-18:1) [lipid particle]

29. H2O transport, cytoplasm-lipid particle
   H2O [cytoplasm] ⇌ H2O [lipid particle]
   MetaNetX MNXR98641

30. glycerol transport, lipid particle-cytoplasm
   glycerol [lipid particle] ⇌ glycerol [cytoplasm]
   MetaNetX MNXR100343

31. docosanoyl-CoA transport, lipid particle-cytoplasm
   docosanoyl-CoA [lipid particle] ⇌ docosanoyl-CoA [cytoplasm]

32. tetracosanoyl-CoA transport, lipid particle-cytoplasm
   tetracosanoyl-CoA [lipid particle] ⇌ tetracosanoyl-CoA [cytoplasm]
   MetaNetX MNXR137463

33. hexacosanoyl-CoA transport, lipid particle-cytoplasm
   hexacosanoyl-CoA [lipid particle] ⇌ hexacosanoyl-CoA [cytoplasm]
   MetaNetX MNXR124347

34. farnesyl diphosphate transport
   farnesyl diphosphate [cytoplasm] ⇌ farnesyl diphosphate [lipid particle]
   MetaNetX MNXR99646
   Note: added after Gapfilling (PR #185); seed:rxn13290; unknown transporter